iso-bile acids biosynthesis I in an organism or community that the file does not name
Subsystem of SRR22360819_bin.12 (ParkinsonLab/Chicken_microbiome), a genome-scale metabolic model of an organism or community that the file does not name. It holds 8 reactions and 2 genes.

- NAD + Lithocholate ⇌ H+ + NADH + 3-Oxo-5beta-cholanate in the cytosol. 3alpha-Hydroxy-5beta-cholanate:NAD+ oxidoreductase (EC 1.1.1.52), encoded by k141_167675_16060_14636. KEGG R04139; MetaNetX MNXR108682.
- NAD + Isolithocholate ⇌ H+ + NADH + 3-Oxo-5beta-cholanate in the cytosol. 3beta-hydroxycholanate 3-dehydrogenase (NAD+) forming isoLCA (EC 1.1.1.391), encoded by k141_85355_1483_2268.
- NAD + Cholate ⇌ H+ + NADH + (5beta,7alpha,12alpha)-7,12-dihydroxy-3-oxocholan-24-oate in the cytosol. 3,7,12-trioxo-5beta-cholanate dehydrogenase (EC 1.1.1.52), encoded by k141_167675_16060_14636.
- H+ + NADH + (5beta,7alpha,12alpha)-7,12-dihydroxy-3-oxocholan-24-oate ⇌ NAD + (3beta,5beta,7alpha,12alpha)-3,7,12-trihydroxycholan-24-oate in the cytosol. 3beta-hydroxysteroid dehydrogenase (EC 1.1.1.391), encoded by k141_85355_1483_2268.
- NAD + 3beta,12alpha-dihydroxy-5beta-cholan-24-oate ⇌ H+ + NADH + (5beta,12alpha)-12-hydroxy-3-oxocholan-24-oate in the cytosol. 3beta-hydroxycholanate 3-dehydrogenase (NAD+) forming isoDCA (EC 1.1.1.391), encoded by k141_85355_1483_2268.
- NAD + Deoxycholate ⇌ H+ + NADH + (5beta,12alpha)-12-hydroxy-3-oxocholan-24-oate in the cytosol. 3alpha-hydroxycholanate dehydrogenase (NAD+) utilizing DCA (EC 1.1.1.52), encoded by k141_167675_16060_14636.
- NAD [cytosol] + Cholate [extracellular space] ⇌ H+ [cytosol] + NADH [cytosol] + (5beta,7alpha,12alpha)-7,12-dihydroxy-3-oxocholan-24-oate [extracellular space]. 3-alpha hydroxysteroid dehydrogenase, NAD+ dependent (EC 1.1.1.52), encoded by k141_167675_16060_14636.
- H+ [cytosol] + NADH [cytosol] + (5beta,7alpha,12alpha)-7,12-dihydroxy-3-oxocholan-24-oate [extracellular space] ⇌ NAD [cytosol] + (3beta,5beta,7alpha,12alpha)-3,7,12-trihydroxycholan-24-oate [extracellular space]. 3-beta hydroxysteroid dehydrogenase, NAD+ dependent (EC 1.1.1.391), encoded by k141_85355_1483_2268.